protein N-glycosylation processing phase (plants and animals) in an organism or community that the file does not name
Subsystem of Mergem of draft translated to metanetx (mergem v1.1.0) (natJimenez/eukaryo_methods), a genome-scale metabolic model of an organism or community that the file does not name. It holds 9 reactions and 12 genes.
The model file names no subsystems; reactions are grouped by the subsystem or pathway that their identifiers have in BiGG, VMH, KEGG or MetaCyc, so a group may be only a fragment of its pathway.

reaction | equation | compartment | EC | gene rule | PMID
MNXR115318: mannosyl-oligosaccharide α-1,2-glucosidase | Glc3Man9GlcNAc2-[protein] + H2O => Glc2Man9GlcNAc2-[protein] + β-D-glucopyranose | cytosol | - | gp_EGW__ONE____ONE____SEVEN____NINE____EIGHT______FOUR____SIX______ONE__ | -
MNXR115331: endo-1,2-α-mannanase | GlcMan9GlcNAc2-[protein] + H2O => Man8GlcNAc2-[protein] (isomer 8A1,2,3B1,2) + D-glucosyl-α(1→3)- α-D-mannose | cytosol | - | gp_EGW__ZERO____ZERO____FIVE____FOUR____ZERO______FOUR____SIX______ONE__ or gp_EGV__NINE____TWO____SEVEN____SEVEN____EIGHT______FOUR____SIX______ONE__ | -
MNXR185081: mannosyl-oligosaccharide 1,2-alpha-mannosidase | Man8GlcNAc2-[protein] (isomer 8A1,2,3B1,2) + H2O => Man7GlcNAc2-[protein] (isomer 7A1,2B1,2) + β-D-mannopyranose | cytosol | - | gp_EGW__ZERO____THREE____FOUR____THREE____SEVEN______FOUR____SIX______ONE__ or gp_EGV__NINE____FOUR____NINE____SIX____ZERO______FOUR____SIX______ONE__ or gp_EGW__ZERO____ZERO____FIVE____NINE____ZERO______FOUR____SIX______ONE__ or gp_EGW__ZERO____SEVEN____THREE____NINE____THREE______FOUR____SIX______ONE__ or gp_EGV__NINE____TWO____ZERO____THREE____SEVEN______FOUR____SIX______ONE__ or gp_EGV__NINE____TWO____SEVEN____SEVEN____FOUR______FOUR____SIX______ONE__ or gp_EGW__ONE____ZERO____SEVEN____TWO____SEVEN______FOUR____SIX______ONE__ or gp_EGW__ZERO____FIVE____EIGHT____ZERO____EIGHT______FOUR____SIX______ONE__ or gp_EGW__ONE____FOUR____NINE____SEVEN____SIX______FOUR____SIX______ONE__ | -
MNXR187578: Man7GlcNAc2 isomer 7A1,2B1,2 1,2-α-mannosidase | Man7GlcNAc2-[protein] (isomer 7A1,2B1,2) + H2O => Man6GlcNAc2-[protein] (isomer 6A1,2B2) + β-D-mannopyranose | cytosol | - | gp_EGW__ZERO____THREE____FOUR____THREE____SEVEN______FOUR____SIX______ONE__ or gp_EGV__NINE____FOUR____NINE____SIX____ZERO______FOUR____SIX______ONE__ or gp_EGW__ZERO____ZERO____FIVE____NINE____ZERO______FOUR____SIX______ONE__ or gp_EGW__ZERO____SEVEN____THREE____NINE____THREE______FOUR____SIX______ONE__ or gp_EGV__NINE____TWO____SEVEN____SEVEN____FOUR______FOUR____SIX______ONE__ or gp_EGV__NINE____TWO____ZERO____THREE____SEVEN______FOUR____SIX______ONE__ or gp_EGW__ONE____ZERO____SEVEN____TWO____SEVEN______FOUR____SIX______ONE__ or gp_EGW__ZERO____FIVE____EIGHT____ZERO____EIGHT______FOUR____SIX______ONE__ or gp_EGW__ONE____FOUR____NINE____SEVEN____SIX______FOUR____SIX______ONE__ | -
MNXR186871: Man7GlcNAc2 isomer 7A1,2,3B3 1,2-α-mannosidase | Man7GlcNAc2-[protein] (isomer 7A1,2,3B3) + H2O => Man6GlcNAc2-[protein] (isomer 6A1,2,3) + β-D-mannopyranose | cytosol | - | gp_EGW__ZERO____THREE____FOUR____THREE____SEVEN______FOUR____SIX______ONE__ or gp_EGV__NINE____FOUR____NINE____SIX____ZERO______FOUR____SIX______ONE__ or gp_EGW__ZERO____ZERO____FIVE____NINE____ZERO______FOUR____SIX______ONE__ or gp_EGW__ZERO____SEVEN____THREE____NINE____THREE______FOUR____SIX______ONE__ or gp_EGV__NINE____TWO____ZERO____THREE____SEVEN______FOUR____SIX______ONE__ or gp_EGV__NINE____TWO____SEVEN____SEVEN____FOUR______FOUR____SIX______ONE__ or gp_EGW__ONE____ZERO____SEVEN____TWO____SEVEN______FOUR____SIX______ONE__ or gp_EGW__ZERO____FIVE____EIGHT____ZERO____EIGHT______FOUR____SIX______ONE__ or gp_EGW__ONE____FOUR____NINE____SEVEN____SIX______FOUR____SIX______ONE__ | -
MNXR184150: mannosyl-oligosaccharide 1,2-alpha-mannosidase | Man9GlcNAc2-[protein] (isomer 9A1,2,3B1,2,3) + H2O => Man8GlcNAc2-[protein] (isomer 8A1,2,3B2,3) + β-D-mannopyranose | cytosol | - | gp_EGW__ZERO____THREE____FOUR____THREE____SEVEN______FOUR____SIX______ONE__ or gp_EGV__NINE____FOUR____NINE____SIX____ZERO______FOUR____SIX______ONE__ or gp_EGW__ZERO____ZERO____FIVE____NINE____ZERO______FOUR____SIX______ONE__ or gp_EGW__ZERO____SEVEN____THREE____NINE____THREE______FOUR____SIX______ONE__ or gp_EGV__NINE____TWO____SEVEN____SEVEN____FOUR______FOUR____SIX______ONE__ or gp_EGV__NINE____TWO____ZERO____THREE____SEVEN______FOUR____SIX______ONE__ or gp_EGW__ONE____ZERO____SEVEN____TWO____SEVEN______FOUR____SIX______ONE__ or gp_EGW__ZERO____FIVE____EIGHT____ZERO____EIGHT______FOUR____SIX______ONE__ or gp_EGW__ONE____FOUR____NINE____SEVEN____SIX______FOUR____SIX______ONE__ | -
MNXR185505: Man8GlcNAc2 isomer 8A1,2,3B2,3 1,2-α-mannosidase | Man8GlcNAc2-[protein] (isomer 8A1,2,3B2,3) + H2O => Man7GlcNAc2-[protein] (isomer 7A1,2,3B2) + β-D-mannopyranose | cytosol | - | gp_EGW__ZERO____THREE____FOUR____THREE____SEVEN______FOUR____SIX______ONE__ or gp_EGV__NINE____FOUR____NINE____SIX____ZERO______FOUR____SIX______ONE__ or gp_EGW__ZERO____ZERO____FIVE____NINE____ZERO______FOUR____SIX______ONE__ or gp_EGW__ZERO____SEVEN____THREE____NINE____THREE______FOUR____SIX______ONE__ or gp_EGV__NINE____TWO____SEVEN____SEVEN____FOUR______FOUR____SIX______ONE__ or gp_EGV__NINE____TWO____ZERO____THREE____SEVEN______FOUR____SIX______ONE__ or gp_EGW__ONE____ZERO____SEVEN____TWO____SEVEN______FOUR____SIX______ONE__ or gp_EGW__ZERO____FIVE____EIGHT____ZERO____EIGHT______FOUR____SIX______ONE__ or gp_EGW__ONE____FOUR____NINE____SEVEN____SIX______FOUR____SIX______ONE__ | -
MNXR186135: mannosyl-oligosaccharide 1,2-alpha-mannosidase | Man7GlcNAc2-protein (isomer 7A1,2,3B1) + H2O => Man6GlcNAc2-[protein] (isomer 6A1,2B1) + β-D-mannopyranose | cytosol | - | gp_EGW__ZERO____THREE____FOUR____THREE____SEVEN______FOUR____SIX______ONE__ or gp_EGV__NINE____FOUR____NINE____SIX____ZERO______FOUR____SIX______ONE__ or gp_EGW__ZERO____ZERO____FIVE____NINE____ZERO______FOUR____SIX______ONE__ or gp_EGW__ZERO____SEVEN____THREE____NINE____THREE______FOUR____SIX______ONE__ or gp_EGV__NINE____TWO____SEVEN____SEVEN____FOUR______FOUR____SIX______ONE__ or gp_EGV__NINE____TWO____ZERO____THREE____SEVEN______FOUR____SIX______ONE__ or gp_EGW__ONE____ZERO____SEVEN____TWO____SEVEN______FOUR____SIX______ONE__ or gp_EGW__ZERO____FIVE____EIGHT____ZERO____EIGHT______FOUR____SIX______ONE__ or gp_EGW__ONE____FOUR____NINE____SEVEN____SIX______FOUR____SIX______ONE__ | -
MNXR187469: mannosyl-oligosaccharide 1,2-alpha-mannosidase | Man6GlcNAc2-[protein] (isomer 6A1,2B1) + H2O => Man5GlcNAc2-[protein] (isomer 5A1,2) + β-D-mannopyranose | cytosol | - | gp_EGW__ZERO____THREE____FOUR____THREE____SEVEN______FOUR____SIX______ONE__ or gp_EGV__NINE____FOUR____NINE____SIX____ZERO______FOUR____SIX______ONE__ or gp_EGW__ZERO____ZERO____FIVE____NINE____ZERO______FOUR____SIX______ONE__ or gp_EGW__ZERO____SEVEN____THREE____NINE____THREE______FOUR____SIX______ONE__ or gp_EGV__NINE____TWO____ZERO____THREE____SEVEN______FOUR____SIX______ONE__ or gp_EGV__NINE____TWO____SEVEN____SEVEN____FOUR______FOUR____SIX______ONE__ or gp_EGW__ONE____ZERO____SEVEN____TWO____SEVEN______FOUR____SIX______ONE__ or gp_EGW__ZERO____FIVE____EIGHT____ZERO____EIGHT______FOUR____SIX______ONE__ or gp_EGW__ONE____FOUR____NINE____SEVEN____SIX______FOUR____SIX______ONE__ | -